Vitamin B2 metabolism in Staphylococcus aureus A6224
Subsystem of AGORA2 Staphylococcus aureus A6224, a genome-scale metabolic model of Staphylococcus aureus A6224, version 2.01. It holds 14 reactions and 13 genes.

- D-ribulose 5-phosphate(2-) -> 3,4-dihydroxy-2-butanone 4-phosphate + Formate + H+ in the cytosol. 3,4-Dihydroxy-2-butanone-4-phosphate synthase (EC 4.1.99.12), encoded by 553568.3.594_6.peg.
- 4-(1-D-Ribitylamino)-5-aminouracil + 3,4-dihydroxy-2-butanone 4-phosphate -> 6,7-Dimethyl-8-(1-D-ribityl)lumazine + 2 H2O + phosphate in the cytosol. riboflavin synthase (EC 2.5.1.9), encoded by 553568.3.595_8.peg.
- 2 6,7-Dimethyl-8-(1-D-ribityl)lumazine -> 4-(1-D-Ribitylamino)-5-aminouracil + Riboflavin in the cytosol. riboflavin synthase (EC 2.5.1.9), encoded by 553568.3.593_10.peg.
- ATP + Riboflavin -> ADP + FMN + H+ in the cytosol. Riboflavin Kinase (EC 2.7.1.26), encoded by 553568.3.1720_17_19.peg.
- ATP + FMN + H+ -> FAD + Diphosphate in the cytosol. FMN Adenylyltransferase (EC 2.7.7.2), encoded by 553568.3.1720_17_19.peg.
- FMN + H+ + NADH -> Reduced FMN + NAD+ in the cytosol. FMN reductase (EC 1.5.1.29), encoded by SAHG_RS06850.
- 2,5-Diamino-6-(ribosylamino)-4-(3H)-pyrimidinone 5-phosphate + H2O + H+ -> 5-Amino-6-(5-phosphoribosylamino)uracil + Ammonium in the cytosol. diaminohydroxyphosphoribosylaminopryrimidine deaminase (25drapp) (EC 3.5.4.26), encoded by 553568.3.592_2_5.peg.
- 5-Amino-6-(5-phosphoribosylamino)uracil + H+ + NADPH -> 5-Amino-6-(5-phosphoribitylamino)uracil + NADP+ in the cytosol. 5-amino-6-(5-phosphoribosylamino)uracil reductase (EC 1.1.1.193), encoded by 553568.3.592_2_5.peg.
- 5-Amino-6-(5-phosphoribitylamino)uracil + H2O -> 4-(1-D-Ribitylamino)-5-aminouracil + phosphate in the cytosol. pyrimidine phosphatase (EC 3.1.3.-), encoded by 553568.3.2320.peg.
- 4 Fe2+ + 4 H+ + O2 -> 4 Fe3+ + 2 H2O in the cytosol. Ferroxidase (EC 1.16.3.1), encoded by SAHG_RS08145.
- GTP + 3 H2O -> 2,5-Diamino-6-hydroxy-4-(5-phosphoribosylamino)-pyrimidine + Formate + 2 H+ + Diphosphate in the cytosol. GTP cyclohydrolase II (EC 3.5.4.25), encoded by 553568.3.594_6.peg.
- 2,5-Diamino-6-hydroxy-4-(5-phosphoribosylamino)-pyrimidine + H2O + H+ -> 5-Amino-6-(5-phosphoribosylamino)uracil + Ammonium in the cytosol. diaminohydroxyphosphoribosylaminopyrimidine deaminase (EC 3.5.4.26), encoded by SAHG_RS07865 and SAHG_RS07865.
- ATP + GTP -> AMP + Guanosine 3-diphosphate 5-triphosphate + H+ in the cytosol. GTP diphosphokinase (EC 2.7.6.5), encoded by SAHG_RS10360 or (SAHG_RS11735 or SAHG_RS15960).
- H2O + NMN -> phosphate + N-Ribosylnicotinamide in the cytosol. 5-Nucleotidase (dTMP) (EC 3.1.3.35, 3.1.3.5, 3.1.3.89), encoded by SAHG_RS11815.